Pantothenate and CoA biosynthesis in Massilia sp. BSC265
Subsystem of 1549812.0 (lanl/friendlyNets), a genome-scale metabolic model of Massilia sp. BSC265. It holds 15 reactions and 8 genes.
The model file names no subsystems; reactions are grouped by the subsystem or pathway that their identifiers have in BiGG, VMH, KEGG or MetaCyc, so a group may be only a fragment of its pathway.

- apo-ACP + CoA ⇌ Adenosine 3-5-bisphosphate + ACP in the cytosol. CoA:apo-[acyl-carrier-protein] pantetheinephosphotransferase (EC 2.7.8.-, 2.7.8.7), encoded by KFI08419.1.
- PAN + ATP → ADP + H+ + 4-phosphopantothenate in the cytosol. ATP:pantothenate 4'-phosphotransferase (EC 2.7.1.33), encoded by KFI07314.1.
- CTP + 4-phosphopantothenate + L-Cysteine → (R)-4'-Phosphopantothenoyl-L-cysteine + PPi + CMP + 2 H+ in the cytosol. (R)-4'-Phosphopantothenate:L-cysteine ligase (EC 6.3.2.5), encoded by KFI08816.1.
- H+ + (R)-4'-Phosphopantothenoyl-L-cysteine → CO2 + Phosphopantetheine in the cytosol. N-[(R)-4'-Phosphopantothenoyl]-L-cysteine carboxy-lyase (EC 4.1.1.36), encoded by KFI08816.1.
- Phosphopantetheine + ATP → PPi + Dephospho-CoA in the cytosol. ATP:pantetheine-4'-phosphate adenylyltransferase (EC 2.7.7.3), encoded by KFI05248.1.
- Dephospho-CoA + ATP → ADP + CoA + H+ in the cytosol. ATP:dephospho-CoA 3'-phosphotransferase (EC 2.7.1.24), encoded by KFI07165.1.
- ATP + L-Cysteine + 4-phosphopantothenate → PPi + AMP + 2 H+ + (R)-4'-Phosphopantothenoyl-L-cysteine in the cytosol. (R)-4'-Phosphopantothenate:L-cysteine ligase (EC 6.3.2.5, 6.3.2.51), encoded by KFI08816.1.
- N-Pantothenoylcysteine + ATP → ADP + H+ + (R)-4'-Phosphopantothenoyl-L-cysteine in the cytosol. ATP:pantothenate 4'-phosphotransferase (EC 2.7.1.33), encoded by KFI07314.1.
- Pantetheine + ATP → ADP + H+ + Phosphopantetheine in the cytosol. ATP:pantothenate 4'-phosphotransferase (EC 2.7.1.33, 2.7.1.34), encoded by KFI07314.1.
- ALCTT + NADPH + H+ ⇌ NADP + 2,3-Dihydroxy-isovalerate in the cytosol. 2,3-Dihydroxy-3-methylbutanoate:NADP+ oxidoreductase (isomerizing) (EC 1.1.1.86), encoded by KFI06676.1.
- 2,3-Dihydroxy-isovalerate → 3-Methyl-2-oxobutanoate + H2O in the cytosol. 2,3-Dihydroxy-3-methylbutanoate hydro-lyase (EC 4.2.1.9), encoded by KFI06268.1.
- H2O + 3-Methyl-2-oxobutanoate + 5-10-Methylenetetrahydrofolate ⇌ 2-Dehydropantoate + Tetrahydrofolate in the cytosol. 5,10-Methylenetetrahydrofolate:3-methyl-2-oxobutanoate hydroxymethyltransferase (EC 2.1.2.11), encoded by KFI06050.1.
- NADPH + H+ + 2-Dehydropantoate → NADP + Pantoate in the cytosol. (R)-Pantoate:NADP+ 2-oxidoreductase (EC 1.1.1.169), no gene assigned.
- ATP + Pantoate → ADP + H+ + (2R)-2-hydroxy-3,3-dimethyl-4-(phosphonatooxy)butanoate in the cytosol. ATP:(R)-pantoate 4-phosphotransferase (EC 2.7.1.169), no gene assigned.
- (2R)-2-hydroxy-3,3-dimethyl-4-(phosphonatooxy)butanoate + ATP + beta-Alanine → PPi + AMP + 2 H+ + 4-phosphopantothenate in the cytosol. (R)-4-phosphopantoate:beta-alanine ligase (AMP-forming) (EC 6.3.2.36), no gene assigned.